A KEGG organism pathway
Organism: Erwinia tasmaniensis (Prokaryotes > Bacteria > Enterobacteria > Erwinia) (part 3 of 3)
The steps and any description are KEGG's general ones. This genome's genes are matched to them by orthology.

## Further reactions
  D-Ribulose 5-phosphate <=> D-Xylulose 5-phosphate (R01529, EC 5.1.3.1). Catalysed by ribulose-phosphate 3-epimerase: rpe (ETA_32020).
  2-Polyprenyl-6-methoxyphenol <=> 2-Polyprenyl-6-methoxy-1,4-benzoquinone. 2-Polyprenyl-6-methoxyphenol + Oxygen <=> 2-Polyprenyl-6-methoxy-1,4-benzoquinone + H2O (R08773, EC 1.14.13.-). Catalysed by 2-octaprenyl-6-methoxyphenol hydroxylase: visB.
  2-Polyprenyl-6-methoxy-1,4-benzoquinone <=> 2-Polyprenyl-3-methyl-6-methoxy-1,4-benzoquinone. 2-Polyprenyl-6-methoxy-1,4-benzoquinone + S-Adenosyl-L-methionine <=> 2-Polyprenyl-3-methyl-6-methoxy-1,4-benzoquinone + S-Adenosyl-L-homocysteine (R08774). Catalysed by demethylmenaquinone methyltransferase / 2-methoxy-6-polyprenyl-1,4-benzoquinol methylase: ubiE.
  2-Polyprenyl-3-methyl-6-methoxy-1,4-benzoquinone <=> 2-Polyprenyl-3-methyl-5-hydroxy-6-methoxy-1,4-benzoquinone. 2-Polyprenyl-3-methyl-6-methoxy-1,4-benzoquinone + Reduced acceptor + Oxygen <=> 2-Polyprenyl-3-methyl-5-hydroxy-6-methoxy-1,4-benzoquinone + Acceptor + H2O (R08775, EC 1.14.13.-). Catalysed by 3-demethoxyubiquinol 3-hydroxylase: ubiF.
  D-Fructose 6-phosphate <=> D-Fructose 1,6-bisphosphate. ATP + D-Fructose 6-phosphate <=> ADP + D-Fructose 1,6-bisphosphate (R00756, EC 2.7.1.11). Catalysed by 6-phosphofructokinase 1: pfkA (ETA_00980).
  D-Fructose 1,6-bisphosphate <=> Glycerone phosphate + D-Glyceraldehyde 3-phosphate (R01068, EC 4.1.2.13). Catalysed by fructose-bisphosphate aldolase, class II: fba (ETA_28130).
  D-Glyceraldehyde 3-phosphate <=> Glycerone phosphate (R01015, EC 5.3.1.1). Catalysed by triosephosphate isomerase (TIM): tpiA (ETA_01060).
  D-Glyceraldehyde 3-phosphate <=> 3-Phospho-D-glyceroyl phosphate. D-Glyceraldehyde 3-phosphate + Orthophosphate + NAD+ <=> 3-Phospho-D-glyceroyl phosphate + NADH + H+ (R01061, EC 1.2.1.12). Catalysed by glyceraldehyde 3-phosphate dehydrogenase (phosphorylating): gapA (ETA_15590).
  D-Glyceraldehyde 3-phosphate + D-Fructose 6-phosphate <=> D-Erythrose 4-phosphate + D-Xylulose 5-phosphate. D-Fructose 6-phosphate + D-Glyceraldehyde 3-phosphate <=> D-Erythrose 4-phosphate + D-Xylulose 5-phosphate (R01067, EC 2.2.1.1). Catalysed by transketolase: tktB (ETA_10830), tktA (ETA_28160).
  D-Glyceraldehyde 3-phosphate + Sedoheptulose 7-phosphate <=> D-Xylulose 5-phosphate + D-Ribose 5-phosphate. Sedoheptulose 7-phosphate + D-Glyceraldehyde 3-phosphate <=> D-Ribose 5-phosphate + D-Xylulose 5-phosphate (R01641, EC 2.2.1.1). Catalysed by transketolase: tktB, tktA.
  D-Ribose 5-phosphate <=> 5-Phospho-alpha-D-ribose 1-diphosphate. ATP + D-Ribose 5-phosphate <=> AMP + 5-Phospho-alpha-D-ribose 1-diphosphate (R01049, EC 2.7.6.1). Catalysed by ribose-phosphate pyrophosphokinase: prs (ETA_18830).
  D-Ribose 5-phosphate <=> D-Ribulose 5-phosphate (R01056, EC 5.3.1.6). Catalysed by ribose 5-phosphate isomerase A: rpiA (ETA_28080).
  D-Glyceraldehyde 3-phosphate + Sedoheptulose 7-phosphate <=> D-Erythrose 4-phosphate + D-Fructose 6-phosphate. Sedoheptulose 7-phosphate + D-Glyceraldehyde 3-phosphate <=> D-Erythrose 4-phosphate + D-Fructose 6-phosphate (R08575, EC 2.2.1.2). Catalysed by transaldolase: talB (ETA_07020), talA (ETA_10840).
  D-Fructose 6-phosphate <=> D-Fructose 1,6-bisphosphate. D-Fructose 1,6-bisphosphate + H2O <=> D-Fructose 6-phosphate + Orthophosphate (R00762, EC 3.1.3.11). Catalysed by fructose-1,6-bisphosphatase II: glpX (ETA_01120); fructose-1,6-bisphosphatase I: fbp (ETA_29370).
  L-2-Aminoadipate <=> 2-Oxoadipate. L-2-Aminoadipate + 2-Oxoglutarate <=> 2-Oxoadipate + L-Glutamate (R01939, EC 2.6.1.39). Catalysed by 2-aminoadipate transaminase: ETA_17300.
  2-Oxoadipate <=> Glutaryl-CoA. 2-Oxoadipate + CoA + NAD+ <=> Glutaryl-CoA + CO2 + NADH + H+ (R01933, EC 1.2.1.-). Catalysed by dihydrolipoyl dehydrogenase: lpdA; 2-oxoglutarate dehydrogenase E2 component (dihydrolipoamide succinyltransferase): sucB.
  Indole <=> L-Tryptophan. L-Serine + Indole <=> L-Tryptophan + H2O (R00674, EC 4.2.1.20). Catalysed by tryptophan synthase alpha chain: trpA; tryptophan synthase beta chain: trpB.
  S-Adenosyl-L-methionine <=> S-Adenosylmethioninamine. S-Adenosyl-L-methionine + H+ <=> S-Adenosylmethioninamine + CO2 (R00178, EC 4.1.1.50). Catalysed by S-adenosylmethionine decarboxylase: speD (ETA_08300).
  Shikimate <=> 3-Dehydroshikimate. Shikimate + PQQ <=> 3-Dehydroshikimate + PQQH2 (R02415, EC 1.1.5.8). Catalysed by quinate dehydrogenase (quinone): quiA (ETA_10330).
  L-Arginine <=> Urea + L-Ornithine. L-Arginine + H2O <=> L-Ornithine + Urea (R00551, EC 3.5.3.1). Catalysed by arginase: rocF (ETA_27520).
  Urea <=> Urea-1-carboxylate. ATP + Urea + HCO3- <=> ADP + Orthophosphate + Urea-1-carboxylate (R00774, EC 6.3.4.6). Catalysed by urea/guanidine carboxylase: uahA (ETA_06880).
  Urea-1-carboxylate <=> CO2. Urea-1-carboxylate + H2O <=> 2 CO2 + 2 Ammonia (R00005, EC 3.5.1.54). Catalysed by allophanate hydrolase: ETA_06890.
  L-Arginine <=> Agmatine. L-Arginine <=> Agmatine + CO2 (R00566, EC 4.1.1.19). Catalysed by arginine decarboxylase: speA (ETA_28250).
  Agmatine <=> Putrescine. Agmatine + H2O <=> Putrescine + Urea (R01157, EC 3.5.3.11). Catalysed by agmatinase: speB (ETA_28230).
  Prephenate <=> 3-(4-Hydroxyphenyl)pyruvate. Prephenate + NAD+ <=> 3-(4-Hydroxyphenyl)pyruvate + CO2 + NADH + H+ (R01728, EC 1.3.1.12). Catalysed by chorismate mutase / prephenate dehydrogenase: tyrA.
  Isocitrate <=> Oxalosuccinate. Isocitrate + NADP+ <=> Oxalosuccinate + NADPH + H+ (R01899, EC 1.1.1.42). Catalysed by isocitrate dehydrogenase: icd (ETA_19490).
  Oxalosuccinate <=> 2-Oxoglutarate. Oxalosuccinate <=> 2-Oxoglutarate + CO2 (R00268, EC 1.1.1.42). Catalysed by isocitrate dehydrogenase: icd.
  (S)-Malate <=> Oxaloacetate. (S)-Malate + Quinone <=> Oxaloacetate + Hydroquinone (R00361, EC 1.1.5.4). Catalysed by malate dehydrogenase (quinone): mqo (ETA_01050), mqo (ETA_17080).
  (S)-Malate <=> Fumarate. (S)-Malate <=> Fumarate + H2O (R01082, EC 4.2.1.2). Catalysed by fumarate hydratase, class I: fumA (ETA_19280); fumarate hydratase, class II: fumC (ETA_17630).
  D-Glucose 1-phosphate <=> alpha-D-Glucose 6-phosphate (R00959, EC 5.4.2.2). Catalysed by phosphoglucomutase: pgm (ETA_23210).
  alpha-D-Glucose 6-phosphate <=> beta-D-Glucose 6-phosphate (R02739, EC 5.1.3.15, 5.3.1.9). Catalysed by glucose-6-phosphate 1-epimerase: ETA_15580; glucose-6-phosphate isomerase: pgi (ETA_31110).
  beta-D-Glucose 6-phosphate <=> D-Glucono-1,5-lactone 6-phosphate. beta-D-Glucose 6-phosphate + NADP+ <=> D-Glucono-1,5-lactone 6-phosphate + NADPH + H+ (R02736, EC 1.1.1.363, 1.1.1.49). Catalysed by glucose-6-phosphate 1-dehydrogenase: zwf (ETA_14980).
  D-Glucono-1,5-lactone 6-phosphate <=> 6-Phospho-D-gluconate. D-Glucono-1,5-lactone 6-phosphate + H2O <=> 6-Phospho-D-gluconate (R02035, EC 3.1.1.31). Catalysed by 6-phosphogluconolactonase: pgl (ETA_22700).
  6-Phospho-D-gluconate <=> D-Ribulose 5-phosphate. 6-Phospho-D-gluconate + NADP+ <=> D-Ribulose 5-phosphate + CO2 + NADPH + H+ (R01528, EC 1.1.1.44). Catalysed by 6-phosphogluconate dehydrogenase: gnd (ETA_13450).
  6-Phospho-D-gluconate <=> D-Ribulose 5-phosphate. 6-Phospho-D-gluconate + NAD+ <=> D-Ribulose 5-phosphate + CO2 + NADH + H+ (R10221, EC 1.1.1.343). Catalysed by 6-phosphogluconate dehydrogenase: gnd.
  beta-D-Glucose 6-phosphate <=> D-Glucono-1,5-lactone 6-phosphate. beta-D-Glucose 6-phosphate + NAD+ <=> D-Glucono-1,5-lactone 6-phosphate + NADH + H+ (R10907, EC 1.1.1.363). Catalysed by glucose-6-phosphate 1-dehydrogenase: zwf.
  alpha-D-Glucose 6-phosphate <=> beta-D-Fructose 6-phosphate (R02740, EC 5.3.1.9). Catalysed by glucose-6-phosphate isomerase: pgi.
  alpha-D-Glucose 6-phosphate <=> D-Fructose 6-phosphate (R13199, EC 5.3.1.9). Catalysed by glucose-6-phosphate isomerase: pgi.
  D-Glucose 1-phosphate <=> D-Glucose 6-phosphate (R08639, EC 5.4.2.2). Catalysed by phosphoglucomutase: pgm.
  D-Glucose 6-phosphate <=> D-Glucose. ATP + D-Glucose <=> ADP + D-Glucose 6-phosphate (R00299, EC 2.7.1.2). Catalysed by glucokinase: glk (ETA_11140).
  D-Glucono-1,5-lactone <=> D-Gluconic acid. D-Glucono-1,5-lactone + H2O <=> D-Gluconic acid (R01519, EC 3.1.1.17). Catalysed by gluconolactonase: ETA_33580.
  D-Gluconic acid <=> 6-Phospho-D-gluconate. ATP + D-Gluconic acid <=> ADP + 6-Phospho-D-gluconate (R01737, EC 2.7.1.12). Catalysed by gluconokinase: gntK (ETA_32520).
  D-Glucose <=> D-Glucono-1,5-lactone. D-Glucose + Ubiquinone <=> D-Glucono-1,5-lactone + Ubiquinol (R06620, EC 1.1.5.2). Catalysed by quinoprotein glucose dehydrogenase: gcd (ETA_23850).
  D-Glucose 6-phosphate <=> D-Fructose 6-phosphate (R00771, EC 5.3.1.9). Catalysed by glucose-6-phosphate isomerase: pgi.
  1D-myo-Inositol 3-phosphate <=> myo-Inositol. 1D-myo-Inositol 3-phosphate + H2O <=> myo-Inositol + Orthophosphate (R01187, EC 3.1.3.25). Catalysed by myo-inositol-1(or 4)-monophosphatase: suhB (ETA_10170).
  myo-Inositol <=> 2,4,6/3,5-Pentahydroxycyclohexanone. myo-Inositol + NAD+ <=> 2,4,6/3,5-Pentahydroxycyclohexanone + NADH + H+ (R01183, EC 1.1.1.18). Catalysed by myo-inositol 2-dehydrogenase / D-chiro-inositol 1-dehydrogenase: iolG (ETA_32880).
  Starch <=> D-Glucose 1-phosphate. Starch + Orthophosphate <=> Amylose + D-Glucose 1-phosphate (R02111, EC 2.4.1.1). Catalysed by glycogen phosphorylase: glgP (ETA_32450); 4-alpha-glucanotransferase: malQ (ETA_32300).
  Starch <=> Maltose + Dextrin. Starch <=> Dextrin + Maltose (R02112, EC 3.2.1.1). Catalysed by alpha-amylase: amyA (ETA_14200).
  Maltodextrin <=> Maltose. Maltodextrin + H2O <=> Maltose (R11262, EC 3.2.1.1). Catalysed by alpha-amylase: amyA.
  alpha,alpha-Trehalose <=> D-Glucose. alpha,alpha-Trehalose + H2O <=> 2 D-Glucose (R00010, EC 3.2.1.28). Catalysed by alpha,alpha-trehalase: treA (ETA_19330), treF (ETA_30480).
  L-Homoserine <=> O-Succinyl-L-homoserine. Succinyl-CoA + L-Homoserine <=> CoA + O-Succinyl-L-homoserine (R01777, EC 2.3.1.46). Catalysed by homoserine O-succinyltransferase/O-acetyltransferase: metA (ETA_31200).
  O-Succinyl-L-homoserine <=> Succinate + L-Cystathionine. O-Succinyl-L-homoserine + L-Cysteine <=> L-Cystathionine + Succinate (R03260, EC 2.5.1.48). Catalysed by cystathionine gamma-synthase: metB (ETA_01270).
  Succinate <=> Fumarate. Succinate + NAD+ <=> Fumarate + NADH + H+ (R00402, EC 1.3.1.6). Catalysed by fumarate reductase (NADH): ETA_19260.
  Succinate <=> Succinyl-CoA. ATP + Succinate + CoA <=> ADP + Orthophosphate + Succinyl-CoA (R00405, EC 6.2.1.5). Catalysed by succinyl-CoA synthetase alpha subunit: sucD (ETA_23010); succinyl-CoA synthetase beta subunit: sucC (ETA_23020).
  Succinate <=> Fumarate. Quinone + Succinate <=> Hydroquinone + Fumarate (R02164, EC 1.3.5.1). Catalysed by succinate dehydrogenase flavoprotein subunit: sdhA (ETA_23060); succinate dehydrogenase iron-sulfur subunit: sdhB (ETA_23050); succinate dehydrogenase cytochrome b subunit: sdhC (ETA_23080); succinate dehydrogenase membrane anchor subunit: sdhD (ETA_23070).
  L-Threonine <=> 2-Oxobutanoate. L-Threonine <=> 2-Oxobutanoate + Ammonia (R00996, EC 4.3.1.19). Catalysed by threonine dehydratase: ilvA; L-serine/L-threonine ammonia-lyase: ETA_16240.
  Fe-coproporphyrin III <=> Coproporphyrin III. Fe-coproporphyrin III + 2 H+ <=> Coproporphyrin III + Fe2+ (R11329, EC 4.99.1.9). Catalysed by protoporphyrin/coproporphyrin ferrochelatase: hemH.
  Aminofructose 6-phosphate <=> Iminoerythrose 4-phosphate. Aminofructose 6-phosphate + D-Ribose 5-phosphate <=> Iminoerythrose 4-phosphate + Sedoheptulose 7-phosphate (R06590, EC 2.2.1.1). Catalysed by transketolase: tktB, tktA.
  AMP <=> ADP. ATP + AMP <=> 2 ADP (R00127, EC 2.7.4.3). Catalysed by adenylate kinase: adk (ETA_24650).
  IMP <=> 1-(5'-Phosphoribosyl)-5-formamido-4-imidazolecarboxamide. IMP + H2O <=> 1-(5'-Phosphoribosyl)-5-formamido-4-imidazolecarboxamide (R01127, EC 3.5.4.10). Catalysed by phosphoribosylaminoimidazolecarboxamide formyltransferase / IMP cyclohydrolase: purH (ETA_01800).
  IMP <=> Xanthosine 5'-phosphate. IMP + NAD+ + H2O <=> Xanthosine 5'-phosphate + NADH + H+ (R01130, EC 1.1.1.205). Catalysed by IMP dehydrogenase: guaB (ETA_10350).
  Xanthosine 5'-phosphate <=> Xanthine. Xanthosine 5'-phosphate + Diphosphate <=> Xanthine + 5-Phospho-alpha-D-ribose 1-diphosphate (R02142, EC 2.4.2.22, 2.4.2.8). Catalysed by hypoxanthine phosphoribosyltransferase: hpt (ETA_08510); xanthine phosphoribosyltransferase: gpt (ETA_25980).
  Xanthosine 5'-phosphate <=> Xanthosine. Xanthosine 5'-phosphate + H2O <=> Xanthosine + Orthophosphate (R02719, EC 3.1.3.5). Catalysed by 5'-nucleotidase: nagD (ETA_23340); 5'/3'-nucleotidase: surE (ETA_26980); 5'-nucleotidase / UDP-sugar diphosphatase: ushA (ETA_24600).
  Xanthosine <=> Xanthine. Xanthosine + Orthophosphate <=> Xanthine + alpha-D-Ribose 1-phosphate (R02297, EC 2.4.2.1). Catalysed by purine-nucleoside phosphorylase: deoD (ETA_06690); purine/pyrimidine-nucleoside phosphorylase: ETA_25560.
  L-Asparagine <=> L-Aspartate. L-Asparagine + H2O <=> L-Aspartate + Ammonia (R00485, EC 3.5.1.1). Catalysed by L-asparaginase: ansA (ETA_15640); L-asparaginase / beta-aspartyl-peptidase: ybiK (ETA_21920).
  Sulfate <=> Adenylyl sulfate. ATP + Sulfate <=> Diphosphate + Adenylyl sulfate (R00529, EC 2.7.7.4). Catalysed by sulfate adenylyltransferase subunit 1: cysN (ETA_27050); sulfate adenylyltransferase subunit 2: cysD (ETA_27060).
  L-Asparagine <=> L-Aspartate. ATP + L-Aspartate + L-Glutamine + H2O <=> AMP + Diphosphate + L-Asparagine + L-Glutamate (R00578, EC 6.3.5.4). Catalysed by asparagine synthase (glutamine-hydrolysing): asnB (ETA_23350).
  N-Acetylornithine <=> L-Ornithine. N-Acetylornithine + H2O <=> Acetate + L-Ornithine (R00669, EC 3.5.1.16). Catalysed by acetylornithine deacetylase: argE (ETA_01340).
  Ethanol <=> Acetaldehyde. Ethanol + NADP+ <=> Acetaldehyde + NADPH + H+ (R00746, EC 1.1.1.2). Catalysed by alcohol/geraniol dehydrogenase (NADP+): ETA_33100; alcohol dehydrogenase (NADP+): ETA_30870, ETA_34140.
  Ethanol <=> Acetaldehyde. Ethanol + NAD+ <=> Acetaldehyde + NADH + H+ (R00754, EC 1.1.1.1). Catalysed by S-(hydroxymethyl)glutathione dehydrogenase / alcohol dehydrogenase: adhC (ETA_12850); acetaldehyde dehydrogenase / alcohol dehydrogenase: adhE (ETA_15810); alcohol dehydrogenase, propanol-preferring: adhP (ETA_24370).
  5-Phosphoribosylamine <=> 5-Phospho-alpha-D-ribose 1-diphosphate. 5-Phosphoribosylamine + Diphosphate + L-Glutamate <=> L-Glutamine + 5-Phospho-alpha-D-ribose 1-diphosphate + H2O (R01072, EC 2.4.2.14). Catalysed by amidophosphoribosyltransferase: purF (ETA_11780).
  L-Leucine <=> 4-Methyl-2-oxopentanoate. L-Leucine + 2-Oxoglutarate <=> 4-Methyl-2-oxopentanoate + L-Glutamate (R01090, EC 2.6.1.42). Catalysed by branched-chain amino acid aminotransferase: ilvE.
  Butanoyl-CoA <=> Crotonoyl-CoA. Butanoyl-CoA + NAD+ <=> Crotonoyl-CoA + NADH + H+ (R01171, EC 1.3.1.44). Catalysed by enoyl-[acyl-carrier protein] reductase / trans-2-enoyl-CoA reductase (NAD+): ETA_17430.
  alpha-D-Glucose <=> beta-D-Glucose (R01602, EC 5.1.3.3). Catalysed by aldose 1-epimerase: galM (ETA_22800).
  beta-D-Glucose <=> beta-D-Glucose 6-phosphate. ATP + beta-D-Glucose <=> ADP + beta-D-Glucose 6-phosphate (R01600, EC 2.7.1.2). Catalysed by glucokinase: glk.
  Apo-[acyl-carrier protein] <=> Acyl-carrier protein. CoA + Apo-[acyl-carrier protein] <=> Adenosine 3',5'-bisphosphate + Acyl-carrier protein (R01625, EC 2.7.8.7). Catalysed by holo-[acyl-carrier protein] synthase: acpS (ETA_09960); enterobactin synthetase component D / holo-[acyl-carrier protein] synthase: pspT.
  alpha-D-Glucose <=> alpha-D-Glucose 6-phosphate. ATP + alpha-D-Glucose <=> ADP + alpha-D-Glucose 6-phosphate (R01786, EC 2.7.1.2). Catalysed by glucokinase: glk.
  (S)-3-Hydroxybutanoyl-CoA <=> Acetoacetyl-CoA. (S)-3-Hydroxybutanoyl-CoA + NAD+ <=> Acetoacetyl-CoA + NADH + H+ (R01975, EC 1.1.1.35). Catalysed by 3-hydroxyacyl-CoA dehydrogenase / enoyl-CoA hydratase / 3-hydroxybutyryl-CoA epimerase: fadJ (ETA_11500); 3-hydroxyacyl-CoA dehydrogenase / enoyl-CoA hydratase / 3-hydroxybutyryl-CoA epimerase / enoyl-CoA isomerase: fadB (ETA_02460).
  N-Acetylornithine <=> N-Acetyl-L-glutamate 5-semialdehyde. N-Acetylornithine + 2-Oxoglutarate <=> N-Acetyl-L-glutamate 5-semialdehyde + L-Glutamate (R02283, EC 2.6.1.11). Catalysed by acetylornithine/N-succinyldiaminopimelate aminotransferase: argD (ETA_31920).
  Prunasin <=> Mandelonitrile. Prunasin + H2O <=> Mandelonitrile + D-Glucose (R02558, EC 3.2.1.21). Catalysed by beta-glucosidase: bglX.
  (R,R)-Butane-2,3-diol <=> (R)-Acetoin. (R,R)-Butane-2,3-diol + NAD+ <=> (R)-Acetoin + NADH + H+ (R02946, EC 1.1.1.4). Catalysed by (R,R)-butanediol dehydrogenase / meso-butanediol dehydrogenase / diacetyl reductase: adhB (ETA_13710).
  Prunasin <=> Amygdalin. Prunasin + D-Glucose <=> Amygdalin + H2O (R02985, EC 3.2.1.21). Catalysed by beta-glucosidase: bglX.
  (S)-3-Hydroxybutanoyl-CoA <=> Crotonoyl-CoA. (S)-3-Hydroxybutanoyl-CoA <=> Crotonoyl-CoA + H2O (R03026, EC 4.2.1.150, 4.2.1.17). Catalysed by short-chain-enoyl-CoA hydratase: ETA_12510; 3-hydroxyacyl-CoA dehydrogenase / enoyl-CoA hydratase / 3-hydroxybutyryl-CoA epimerase: fadJ; 3-hydroxyacyl-CoA dehydrogenase / enoyl-CoA hydratase / 3-hydroxybutyryl-CoA epimerase / enoyl-CoA isomerase: fadB.
  5-Phosphoribosylamine <=> 5'-Phosphoribosylglycinamide. ATP + 5-Phosphoribosylamine + Glycine <=> ADP + Orthophosphate + 5'-Phosphoribosylglycinamide (R04144, EC 6.3.4.13). Catalysed by phosphoribosylamine---glycine ligase: purD (ETA_01790).
  5'-Phosphoribosylglycinamide <=> 5'-Phosphoribosyl-N-formylglycinamide. 10-Formyltetrahydrofolate + 5'-Phosphoribosylglycinamide <=> Tetrahydrofolate + 5'-Phosphoribosyl-N-formylglycinamide (R04325, EC 2.1.2.2). Catalysed by phosphoribosylglycinamide formyltransferase 1: purN (ETA_10550).
  5'-Phosphoribosyl-N-formylglycinamide <=> 2-(Formamido)-N1-(5'-phosphoribosyl)acetamidine. ATP + 5'-Phosphoribosyl-N-formylglycinamide + L-Glutamine + H2O <=> ADP + Orthophosphate + 2-(Formamido)-N1-(5'-phosphoribosyl)acetamidine + L-Glutamate (R04463, EC 6.3.5.3). Catalysed by phosphoribosylformylglycinamidine synthase: purL (ETA_10070).
  2-(Formamido)-N1-(5'-phosphoribosyl)acetamidine <=> Aminoimidazole ribotide. ATP + 2-(Formamido)-N1-(5'-phosphoribosyl)acetamidine <=> ADP + Orthophosphate + Aminoimidazole ribotide (R04208, EC 6.3.3.1). Catalysed by phosphoribosylformylglycinamidine cyclo-ligase: purM (ETA_10560).
  Aminoimidazole ribotide <=> 5-Carboxyamino-1-(5-phospho-D-ribosyl)imidazole. ATP + Aminoimidazole ribotide + HCO3- <=> ADP + Orthophosphate + 5-Carboxyamino-1-(5-phospho-D-ribosyl)imidazole (R07404, EC 6.3.4.18). Catalysed by 5-(carboxyamino)imidazole ribonucleotide synthase: purK (ETA_24430).
  5-Carboxyamino-1-(5-phospho-D-ribosyl)imidazole <=> 1-(5-Phospho-D-ribosyl)-5-amino-4-imidazolecarboxylate (R07405, EC 5.4.99.18). Catalysed by 5-(carboxyamino)imidazole ribonucleotide mutase: purE (ETA_24420).
  1-(5-Phospho-D-ribosyl)-5-amino-4-imidazolecarboxylate <=> 1-(5'-Phosphoribosyl)-5-amino-4-(N-succinocarboxamide)-imidazole. ATP + 1-(5-Phospho-D-ribosyl)-5-amino-4-imidazolecarboxylate + L-Aspartate <=> ADP + Orthophosphate + 1-(5'-Phosphoribosyl)-5-amino-4-(N-succinocarboxamide)-imidazole (R04591, EC 6.3.2.6). Catalysed by phosphoribosylaminoimidazole-succinocarboxamide synthase: purC (ETA_10680).
  1-(5'-Phosphoribosyl)-5-amino-4-(N-succinocarboxamide)-imidazole <=> 1-(5'-Phosphoribosyl)-5-amino-4-imidazolecarboxamide. 1-(5'-Phosphoribosyl)-5-amino-4-(N-succinocarboxamide)-imidazole <=> Fumarate + 1-(5'-Phosphoribosyl)-5-amino-4-imidazolecarboxamide (R04559, EC 4.3.2.2). Catalysed by adenylosuccinate lyase: purB (ETA_19690).
  1-(5'-Phosphoribosyl)-5-amino-4-imidazolecarboxamide <=> 1-(5'-Phosphoribosyl)-5-formamido-4-imidazolecarboxamide. 10-Formyltetrahydrofolate + 1-(5'-Phosphoribosyl)-5-amino-4-imidazolecarboxamide <=> Tetrahydrofolate + 1-(5'-Phosphoribosyl)-5-formamido-4-imidazolecarboxamide (R04560, EC 2.1.2.3). Catalysed by phosphoribosylaminoimidazolecarboxamide formyltransferase / IMP cyclohydrolase: purH.
  5'-Phosphoribosylglycinamide <=> 5'-Phosphoribosyl-N-formylglycinamide. Formate + ATP + 5'-Phosphoribosylglycinamide <=> ADP + Orthophosphate + 5'-Phosphoribosyl-N-formylglycinamide (R06974, EC 6.3.1.21). Catalysed by phosphoribosylglycinamide formyltransferase 2: purT (ETA_14990).
  (2S,3S)-3-Hydroxy-2-methylbutanoyl-CoA <=> 2-Methylacetoacetyl-CoA. (2S,3S)-3-Hydroxy-2-methylbutanoyl-CoA + NAD+ <=> 2-Methylacetoacetyl-CoA + NADH + H+ (R04203, EC 1.1.1.35). Catalysed by 3-hydroxyacyl-CoA dehydrogenase / enoyl-CoA hydratase / 3-hydroxybutyryl-CoA epimerase: fadJ; 3-hydroxyacyl-CoA dehydrogenase / enoyl-CoA hydratase / 3-hydroxybutyryl-CoA epimerase / enoyl-CoA isomerase: fadB.
  (2S,3S)-3-Hydroxy-2-methylbutanoyl-CoA <=> 2-Methylbut-2-enoyl-CoA. (2S,3S)-3-Hydroxy-2-methylbutanoyl-CoA <=> 2-Methylbut-2-enoyl-CoA + H2O (R04204, EC 4.2.1.17). Catalysed by 3-hydroxyacyl-CoA dehydrogenase / enoyl-CoA hydratase / 3-hydroxybutyryl-CoA epimerase: fadJ; 3-hydroxyacyl-CoA dehydrogenase / enoyl-CoA hydratase / 3-hydroxybutyryl-CoA epimerase / enoyl-CoA isomerase: fadB.
  2-Octaprenyl-6-methoxy-1,4-benzoquinone <=> 2-Octaprenyl-3-methyl-6-methoxy-1,4-benzoquinone. 2-Octaprenyl-6-methoxy-1,4-benzoquinone + S-Adenosyl-L-methionine <=> 2-Octaprenyl-3-methyl-6-methoxy-1,4-benzoquinone + S-Adenosyl-L-homocysteine (R04990). Catalysed by demethylmenaquinone methyltransferase / 2-methoxy-6-polyprenyl-1,4-benzoquinol methylase: ubiE.
  2-Octaprenyl-3-methyl-5-hydroxy-6-methoxy-1,4-benzoquinone <=> Ubiquinone-8. 2-Octaprenyl-3-methyl-5-hydroxy-6-methoxy-1,4-benzoquinone + S-Adenosyl-L-methionine <=> Ubiquinone-8 + S-Adenosyl-L-homocysteine (R05614, EC 2.1.1.64). Catalysed by 2-polyprenyl-6-hydroxyphenyl methylase / 3-demethylubiquinone-9 3-methyltransferase: ubiG.
  Ethanol <=> Acetaldehyde. Ethanol + Ubiquinone <=> Acetaldehyde + Ubiquinol (R09479, EC 1.1.5.5). Catalysed by alcohol dehydrogenase (quinone), cytochrome c subunit: ETA_30590.
  meso-2,3-Butanediol <=> (S)-Acetoin. meso-2,3-Butanediol + NAD+ <=> (S)-Acetoin + NADH + H+ (R10504, EC 1.1.1.-). Catalysed by (R,R)-butanediol dehydrogenase / meso-butanediol dehydrogenase / diacetyl reductase: adhB.
  UDP-glucose <=> D-Glucose 1-phosphate. UTP + D-Glucose 1-phosphate <=> Diphosphate + UDP-glucose (R00289, EC 2.7.7.9). Catalysed by UTP--glucose-1-phosphate uridylyltransferase: galF (ETA_13330), galU (ETA_15760).
  D-Fructose <=> D-Fructose 6-phosphate. ATP + D-Fructose <=> ADP + D-Fructose 6-phosphate (R00760, EC 2.7.1.4). Catalysed by fructokinase: scrK (ETA_18680).
  Sucrose <=> D-Fructose. Sucrose + H2O <=> D-Fructose + D-Glucose (R00801, EC 3.2.1.26). Catalysed by beta-fructofuranosidase: scrB (ETA_09550), scrB (ETA_18710), cscA (ETA_18900).
  UDP-glucose <=> alpha,alpha'-Trehalose 6-phosphate. UDP-glucose + alpha-D-Glucose 6-phosphate <=> UDP + alpha,alpha'-Trehalose 6-phosphate (R02737, EC 2.4.1.15). Catalysed by trehalose 6-phosphate synthase: otsA (ETA_14570).
  alpha,alpha'-Trehalose 6-phosphate <=> alpha,alpha-Trehalose. alpha,alpha'-Trehalose 6-phosphate + H2O <=> alpha,alpha-Trehalose + Orthophosphate (R02778, EC 3.1.3.12). Catalysed by trehalose 6-phosphate phosphatase: otsB (ETA_14560).
  Enzyme N6-(dihydrolipoyl)lysine + NAD+ <=> Enzyme N6-(lipoyl)lysine + NADH + H+ (R07618, EC 1.8.1.4). Catalysed by dihydrolipoyl dehydrogenase: lpdA.
  Sinigrin-6-phosphate + H2O <=> Allyl isothiocyanate + Sulfate + D-Glucose 6-phosphate (R13792, EC 3.2.1.86). Catalysed by 6-phospho-beta-glucosidase: bglA (ETA_04790).

## Other genes on the map
  glpE (ETA_32410): Thiosulfate sulfurtransferase GlpE [K02439; EC 2.8.1.1]
  plsX (ETA_20250): Fatty acid/phospholipid synthesis protein [K03621; EC 2.3.1.274]

Name of this pathway: Biosynthesis of secondary metabolites - Erwinia tasmaniensis
KEGG pathway eta01110

## Modules complete in this genome
  Valine/isoleucine biosynthesis, pyruvate => valine / 2-oxobutanoate => isoleucine (M00019)
  Cysteine biosynthesis, serine => cysteine (M00021)
  Shikimate pathway, phosphoenolpyruvate + erythrose-4P => chorismate (M00022)
  Tryptophan biosynthesis, chorismate => tryptophan (M00023)
  Phenylalanine biosynthesis, chorismate => phenylpyruvate => phenylalanine (M00024)
  Riboflavin biosynthesis, plants and bacteria, GTP => riboflavin/FMN/FAD (M00125)
  C10-C20 isoprenoid biosynthesis, bacteria (M00364)
  Histidine biosynthesis, PRPP => histidine (M00026)
  Ubiquinone biosynthesis, prokaryotes, chorismate (+ polyprenyl-PP) => ubiquinol (M00117)
  Pantothenate biosynthesis, valine/L-aspartate => pantothenate (M00119)
  Threonine biosynthesis, aspartate => homoserine => threonine (M00018)
  Heme biosynthesis, plants and bacteria, glutamate => heme (M00121)
  C5 isoprenoid biosynthesis, non-mevalonate pathway (M00096)
  Leucine biosynthesis, 2-oxoisovalerate => 2-oxoisocaproate (M00432)
  Siroheme biosynthesis, glutamyl-tRNA => siroheme (M00846)

## Related pathways
  Glycolysis / Gluconeogenesis; Citrate cycle (TCA cycle); Pentose phosphate pathway; Ascorbate and aldarate metabolism; Mycolic acid biosynthesis; Ubiquinone and other terpenoid-quinone biosynthesis; Arginine biosynthesis; Purine metabolism; Alanine, aspartate and glutamate metabolism; Glycine, serine and threonine metabolism; Monobactam biosynthesis; Cysteine and methionine metabolism; Valine, leucine and isoleucine degradation; Valine, leucine and isoleucine biosynthesis; Lysine biosynthesis; Carbapenem biosynthesis; Histidine metabolism; Tryptophan metabolism; Phenylalanine, tyrosine and tryptophan biosynthesis; Novobiocin biosynthesis; Cyanoamino acid metabolism; Starch and sucrose metabolism; Streptomycin biosynthesis; Polyketide sugar unit biosynthesis; Acarbose and validamycin biosynthesis; Glycerophospholipid metabolism; alpha-Linolenic acid metabolism; Glyoxylate and dicarboxylate metabolism; Butanoate metabolism; Riboflavin metabolism; Pantothenate and CoA biosynthesis; Porphyrin metabolism; Terpenoid backbone biosynthesis; Biosynthesis of various plant secondary metabolites
